# Cardiolipin Biosynthesis CL(15:0/15:0/a-15:0/22:0) (SMP0278877)

Organism: Mus musculus
Category: Metabolite Pathway / Metabolic

## Summary
Cardiolipin (CL) is an important component of the inner mitochondrial membrane where it constitutes about 20% of the total lipid composition. It is essential for the optimal function of numerous enzymes that are involved in mitochondrial energy metabolism (Wikipedia). Cardiolipin biosynthesis occurs mainly in the mitochondria, but there also exists an alternative synthesis route for CDP-diacylglycerol that takes place in the endoplasmic reticulum. This second route may supplement this pathway. All membrane-localized enzymes are coloured dark green in the image. First, dihydroxyacetone phosphate (or glycerone phosphate) from glycolysis is used by the cytosolic enzyme glycerol-3-phosphate dehydrogenase [NAD(+)] to synthesize sn-glycerol 3-phosphate. Second, the mitochondrial outer membrane enzyme glycerol-3-phosphate acyltransferase esterifies an acyl-group to the sn-1 position of sn-glycerol 3-phosphate to form 1-acyl-sn-glycerol 3-phosphate (lysophosphatidic acid or LPA). Third, the enzyme 1-acyl-sn-glycerol-3-phosphate acyltransferase converts LPA into phosphatidic acid (PA or 1,2-diacyl-sn-glycerol 3-phosphate) by esterifying an acyl-group to the sn-2 position of the glycerol backbone. PA is then transferred to the inner mitochondrial membrane to continue cardiolipin synthesis. Fourth, magnesium-dependent phosphatidate cytidylyltransferase catalyzes the conversion of PA into CDP-diacylglycerol. Fifth, CDP-diacylglycerol--glycerol-3-phosphate 3-phosphatidyltransferase synthesizes phosphatidylglycerophosphate (PGP). Sixth, phosphatidylglycerophosphatase and protein-tyrosine phosphatase dephosphorylates PGP to form phosphatidylglycerol (PG). Last, cardiolipin synthase catalyzes the synthesis of cardiolipin by transferring a phosphatidyl group from a second CDP-diacylglycerol to PG. It requires a divalent metal cation cofactor.

## Reactions among these elements
1. Dihydroxyacetone phosphate + NADH => Glycerol 3-phosphate + NAD; catalysed by Glycerol-3-phosphate dehydrogenase [NAD(+)], cytoplasmic (Gpd1)
2. CDP-DG(15:0/15:0) + Glycerol 3-phosphate => PGP(15:0/15:0) + Cytidine monophosphate; catalysed by CDP-diacylglycerol--glycerol-3-phosphate 3-phosphatidyltransferase, mitochondrial
3. Pentadecanoyl-CoA + Glycerol 3-phosphate => Coenzyme A + LysoPA(15:0/0:0); catalysed by Glycerol-3-phosphate acyltransferase (Gpam), glycerol-3-phosphate acyltransferase
4. LysoPA(15:0/0:0) + Pentadecanoyl-CoA => Coenzyme A + PA(15:0/15:0); catalysed by 1-Acyl-sn-glycerol-3-phosphate acyltransferase epsilon

## Proteins
Glycerol-3-phosphate dehydrogenase [NAD(+)], cytoplasmic (Gpd1, P13707); Glycerol-3-phosphate dehydrogenase [NAD(+)], cytoplasmic (Gpd1, Q5DTS5); 1-Acyl-sn-glycerol-3-phosphate acyltransferase epsilon (Agpat5, Q9D1E8); 1-acyl-sn-glycerol-3-phosphate acyltransferase epsilon (Agpat5, Q8CGN6); Phosphatidate cytidylyltransferase 2 (Cds2, Q99L43); Phosphatidate cytidylyltransferase 2 (Cds2, Q6NSU1); CDP-diacylglycerol--glycerol-3-phosphate 3-phosphatidyltransferase, mitochondrial (Pgs1, Q8BHF7); CDP-diacylglycerol--glycerol-3-phosphate 3-phosphatidyltransferase, mitochondrial (Pgs1, Q8R4R7); Phosphatidylglycerophosphatase and protein-tyrosine phosphatase 1 (Ptpmt1, Q66GT5); Phosphatidylglycerophosphatase and protein-tyrosine phosphatase 1 (Ptpmt1, Q9D622); Glycerol-3-phosphate acyltransferase; Cardiolipin synthase

## Genes in the diagram
Gpam, Crls1

## Metabolites
CDP-DG(15:0/15:0); Coenzyme A; Cytidine monophosphate; Cytidine triphosphate; Dihydroxyacetone phosphate; Glycerol 3-phosphate; Hydrogen Ion; LysoPA(15:0/0:0); NAD; NADH; PA(15:0/15:0); Pentadecanoyl-CoA; PG(16:0/16:0); PGP(15:0/15:0); Phosphate; Pyrophosphate; Water

## References
PMID 3027100, PMID 3755721, PMID 3015943, PMID 1721057, PMID 16682971, PMID 16141072